A KEGG organism pathway
Organism: Corynebacterium diphtheriae PW8 (Prokaryotes > Bacteria > Actinomycetota > Corynebacterium)
Projected from a reference pathway through KEGG orthologs, so not all of it need apply to this organism.

Reaction sequence 1:
(1) 5-Phospho-alpha-D-ribose 1-diphosphate + L-Glutamine => 5-Phosphoribosylamine. 5-Phosphoribosylamine + Diphosphate + L-Glutamate <=> L-Glutamine + 5-Phospho-alpha-D-ribose 1-diphosphate + H2O (R01072, EC 2.4.2.14). Catalysed by amidophosphoribosyltransferase: purF (CDPW8_1886).
(2) 5-Phosphoribosylamine => 5'-Phosphoribosylglycinamide. ATP + 5-Phosphoribosylamine + Glycine <=> ADP + Orthophosphate + 5'-Phosphoribosylglycinamide (R04144, EC 6.3.4.13). Catalysed by phosphoribosylamine---glycine ligase: purD (CDPW8_1902).
(3) 5'-Phosphoribosylglycinamide => 5'-Phosphoribosyl-N-formylglycinamide. 10-Formyltetrahydrofolate + 5'-Phosphoribosylglycinamide <=> Tetrahydrofolate + 5'-Phosphoribosyl-N-formylglycinamide (R04325, EC 2.1.2.2). Catalysed by phosphoribosylglycinamide formyltransferase 1: purN (CDPW8_0810). Alternatively: Formate + ATP + 5'-Phosphoribosylglycinamide <=> ADP + Orthophosphate + 5'-Phosphoribosyl-N-formylglycinamide (R06974, EC 6.3.1.21). Catalysed by phosphoribosylglycinamide formyltransferase 2: purT (CDPW8_2026).
(4) 5'-Phosphoribosyl-N-formylglycinamide => 2-(Formamido)-N1-(5'-phosphoribosyl)acetamidine. ATP + 5'-Phosphoribosyl-N-formylglycinamide + L-Glutamine + H2O <=> ADP + Orthophosphate + 2-(Formamido)-N1-(5'-phosphoribosyl)acetamidine + L-Glutamate (R04463, EC 6.3.5.3). Catalysed by phosphoribosylformylglycinamidine synthase: purL (CDPW8_2090).
(5) 2-(Formamido)-N1-(5'-phosphoribosyl)acetamidine => Aminoimidazole ribotide. ATP + 2-(Formamido)-N1-(5'-phosphoribosyl)acetamidine <=> ADP + Orthophosphate + Aminoimidazole ribotide (R04208, EC 6.3.3.1). Catalysed by phosphoribosylformylglycinamidine cyclo-ligase: purM (CDPW8_1885).
(6) Aminoimidazole ribotide => 5-Carboxyamino-1-(5-phospho-D-ribosyl)imidazole. ATP + Aminoimidazole ribotide + HCO3- <=> ADP + Orthophosphate + 5-Carboxyamino-1-(5-phospho-D-ribosyl)imidazole (R07404, EC 6.3.4.18). Catalysed by 5-(carboxyamino)imidazole ribonucleotide synthase: purK (CDPW8_0663).
(7) 5-Carboxyamino-1-(5-phospho-D-ribosyl)imidazole <=> 1-(5-Phospho-D-ribosyl)-5-amino-4-imidazolecarboxylate (R07405, EC 5.4.99.18). Catalysed by 5-(carboxyamino)imidazole ribonucleotide mutase: purE (CDPW8_0664).
(8) 1-(5-Phospho-D-ribosyl)-5-amino-4-imidazolecarboxylate <=> 1-(5'-Phosphoribosyl)-5-amino-4-(N-succinocarboxamide)-imidazole. ATP + 1-(5-Phospho-D-ribosyl)-5-amino-4-imidazolecarboxylate + L-Aspartate <=> ADP + Orthophosphate + 1-(5'-Phosphoribosyl)-5-amino-4-(N-succinocarboxamide)-imidazole (R04591, EC 6.3.2.6). Catalysed by phosphoribosylaminoimidazole-succinocarboxamide synthase: purC (CDPW8_1897).
(9) 1-(5'-Phosphoribosyl)-5-amino-4-(N-succinocarboxamide)-imidazole <=> 1-(5'-Phosphoribosyl)-5-amino-4-imidazolecarboxamide. 1-(5'-Phosphoribosyl)-5-amino-4-(N-succinocarboxamide)-imidazole <=> Fumarate + 1-(5'-Phosphoribosyl)-5-amino-4-imidazolecarboxamide (R04559, EC 4.3.2.2). Catalysed by adenylosuccinate lyase: purB (CDPW8_1898).
(10) 1-(5'-Phosphoribosyl)-5-amino-4-imidazolecarboxamide => 1-(5'-Phosphoribosyl)-5-formamido-4-imidazolecarboxamide. 10-Formyltetrahydrofolate + 1-(5'-Phosphoribosyl)-5-amino-4-imidazolecarboxamide <=> Tetrahydrofolate + 1-(5'-Phosphoribosyl)-5-formamido-4-imidazolecarboxamide (R04560, EC 2.1.2.3). Catalysed by phosphoribosylaminoimidazolecarboxamide formyltransferase / IMP cyclohydrolase: CDPW8_0811.
(11) 1-(5'-Phosphoribosyl)-5-formamido-4-imidazolecarboxamide <=> IMP. IMP + H2O <=> 1-(5'-Phosphoribosyl)-5-formamido-4-imidazolecarboxamide (R01127, EC 3.5.4.10). Catalysed by phosphoribosylaminoimidazolecarboxamide formyltransferase / IMP cyclohydrolase: CDPW8_0811.

Reaction sequence 2:
(1) IMP => Xanthosine 5'-phosphate. IMP + NAD+ + H2O <=> Xanthosine 5'-phosphate + NADH + H+ (R01130, EC 1.1.1.205). Catalysed by IMP dehydrogenase: guaB (CDPW8_0578), CDPW8_0579.
(2) Xanthosine 5'-phosphate => GMP. ATP + Xanthosine 5'-phosphate + Ammonia <=> AMP + Diphosphate + GMP (R01230, EC 6.3.5.2). Catalysed by GMP synthase (glutamine-hydrolysing): guaA (CDPW8_0594), CDPW8_1263. Alternatively: ATP + Xanthosine 5'-phosphate + L-Glutamine + H2O <=> AMP + Diphosphate + GMP + L-Glutamate (R01231, EC 6.3.5.2). Catalysed by GMP synthase (glutamine-hydrolysing): guaA, CDPW8_1263.
(3) GMP <=> GDP. ATP + GMP <=> ADP + GDP (R00332, EC 2.7.4.8). Catalysed by guanylate kinase: gmk (CDPW8_1306).
(4) GDP <=> GTP. ATP + GDP <=> ADP + GTP (R00330, EC 2.7.4.6). Catalysed by nucleoside-diphosphate kinase: ndk (CDPW8_1776).

Reaction sequence 3:
(1) IMP => N6-(1,2-Dicarboxyethyl)-AMP. GTP + IMP + L-Aspartate <=> GDP + Orthophosphate + N6-(1,2-Dicarboxyethyl)-AMP (R01135, EC 6.3.4.4). Catalysed by adenylosuccinate synthase: purA (CDPW8_2031).
(2) N6-(1,2-Dicarboxyethyl)-AMP => AMP. N6-(1,2-Dicarboxyethyl)-AMP <=> Fumarate + AMP (R01083, EC 4.3.2.2). Catalysed by adenylosuccinate lyase: purB.
(3) AMP <=> ADP. ATP + AMP <=> 2 ADP (R00127, EC 2.7.4.3). Catalysed by adenylate kinase: adk (CDPW8_0540).
(4) ADP <=> ATP. ATP + NDP <=> ADP + Nucleoside triphosphate (R00331, EC 2.7.4.6). Catalysed by nucleoside-diphosphate kinase: ndk.

Reaction sequence 4:
(1) ADP => dADP. dADP + Thioredoxin disulfide + H2O <=> Thioredoxin + ADP (R02017, EC 1.17.4.1). Catalysed by ribonucleoside-diphosphate reductase alpha chain: nrdE (CDPW8_1839); ribonucleoside-diphosphate reductase beta chain: nrdF1 (CDPW8_1837).
(2) dADP <=> dATP. ATP + dADP <=> ADP + dATP (R01137, EC 2.7.4.6). Catalysed by nucleoside-diphosphate kinase: ndk.
(3) New starting compound: GDP => dGDP. dGDP + Thioredoxin disulfide + H2O <=> GDP + Thioredoxin (R02019, EC 1.17.4.1). Catalysed by ribonucleoside-diphosphate reductase alpha chain: nrdE; ribonucleoside-diphosphate reductase beta chain: nrdF1.
(4) dGDP <=> dGTP. ATP + dGDP <=> ADP + dGTP (R01857, EC 2.7.4.6). Catalysed by nucleoside-diphosphate kinase: ndk.
(5) New starting compound: CDP => dCDP. dCDP + Thioredoxin disulfide + H2O <=> Thioredoxin + CDP (R02024, EC 1.17.4.1). Catalysed by ribonucleoside-diphosphate reductase alpha chain: nrdE; ribonucleoside-diphosphate reductase beta chain: nrdF1.
(6) dCDP => dCTP. ATP + dCDP <=> ADP + dCTP (R02326, EC 2.7.4.6). Catalysed by nucleoside-diphosphate kinase: ndk.
(7) New starting compound: UDP => dUDP. dUDP + Thioredoxin disulfide + H2O <=> Thioredoxin + UDP (R02018, EC 1.17.4.1). Catalysed by ribonucleoside-diphosphate reductase alpha chain: nrdE; ribonucleoside-diphosphate reductase beta chain: nrdF1.
(8) dUDP => dUTP. ATP + dUDP <=> ADP + dUTP (R02331, EC 2.7.4.6). Catalysed by nucleoside-diphosphate kinase: ndk.

Reaction sequence 5 (genes listed for only part of it):
(1) AMP => IMP. Reaction R00181. No gene is listed for this step.
(2) IMP => Inosine. IMP + H2O <=> Inosine + Orthophosphate (R01126, EC 3.1.3.5). Catalysed by 5'-nucleotidase: CDPW8_1685.
(3) From the substrate of step 1: AMP => Adenosine. AMP + H2O <=> Adenosine + Orthophosphate (R00183, EC 3.1.3.5). Catalysed by 5'-nucleotidase: CDPW8_1685.
(4) Adenosine => Inosine. Adenosine + H2O <=> Inosine + Ammonia (R01560, EC 3.5.4.4). Catalysed by adenosine deaminase: CDPW8_0638; purine-nucleoside/S-methyl-5'-thioadenosine phosphorylase / adenosine deaminase: CDPW8_1582.
(5) Inosine <=> Hypoxanthine. Inosine + Orthophosphate <=> Hypoxanthine + alpha-D-Ribose 1-phosphate (R01863, EC 2.4.2.1). Catalysed by purine-nucleoside phosphorylase: deoD (CDPW8_0286); purine-nucleoside/S-methyl-5'-thioadenosine phosphorylase / adenosine deaminase: CDPW8_1582.
(6) Hypoxanthine => Xanthine. Reaction R01768 or R01769. No gene is listed for this step.
(7) Xanthine => Urate. Reaction R02103 or R02107. No gene is listed for this step.

Reaction sequence 6 (genes listed for only part of it):
(1) GMP => Guanosine. GMP + H2O <=> Guanosine + Orthophosphate (R01227, EC 3.1.3.5). Catalysed by 5'-nucleotidase: CDPW8_1685.
(2) Guanosine <=> Guanine. Guanosine + Orthophosphate <=> Guanine + alpha-D-Ribose 1-phosphate (R02147, EC 2.4.2.1). Catalysed by purine-nucleoside phosphorylase: deoD; purine-nucleoside/S-methyl-5'-thioadenosine phosphorylase / adenosine deaminase: CDPW8_1582.
(3) Guanine => Xanthine. Reaction R01676. No gene is listed for this step.
(4) Xanthine => Urate. Reaction R02103 or R02107. No gene is listed for this step.

Further reactions:
D-Ribose 5-phosphate => 5-Phospho-alpha-D-ribose 1-diphosphate. ATP + D-Ribose 5-phosphate <=> AMP + 5-Phospho-alpha-D-ribose 1-diphosphate (R01049, EC 2.7.6.1). Catalysed by ribose-phosphate pyrophosphokinase: prsA (CDPW8_0870).
1-(5'-Phosphoribosyl)-5-amino-4-imidazolecarboxamide <=> 5-Amino-4-imidazolecarboxyamide. 1-(5'-Phosphoribosyl)-5-amino-4-imidazolecarboxamide + Diphosphate <=> 5-Amino-4-imidazolecarboxyamide + 5-Phospho-alpha-D-ribose 1-diphosphate (R04378, EC 2.4.2.7). Catalysed by adenine phosphoribosyltransferase: apt (CDPW8_1343).
Hypoxanthine => IMP. IMP + Diphosphate <=> Hypoxanthine + 5-Phospho-alpha-D-ribose 1-diphosphate (R01132, EC 2.4.2.8). Catalysed by hypoxanthine phosphoribosyltransferase: hpt (CDPW8_1966).
Adenine <=> Deoxyadenosine. Deoxyadenosine + Orthophosphate <=> Adenine + 2-Deoxy-D-ribose 1-phosphate (R02557, EC 2.4.2.1). Catalysed by purine-nucleoside phosphorylase: deoD.
dAMP <=> dADP. ATP + dAMP <=> ADP + dADP (R01547, EC 2.7.4.3). Catalysed by adenylate kinase: adk.
dAMP <=> Deoxyadenosine. dAMP + H2O <=> Deoxyadenosine + Orthophosphate (R02088, EC 3.1.3.5). Catalysed by 5'-nucleotidase: CDPW8_1685.
Deoxyadenosine => Deoxyinosine. Deoxyadenosine + H2O <=> Deoxyinosine + Ammonia (R02556, EC 3.5.4.4). Catalysed by adenosine deaminase: CDPW8_0638.
Deoxyinosine <=> Hypoxanthine. Deoxyinosine + Orthophosphate <=> Hypoxanthine + 2-Deoxy-D-ribose 1-phosphate (R02748, EC 2.4.2.1). Catalysed by purine-nucleoside phosphorylase: deoD.
AMP <=> Adenine. AMP + Diphosphate <=> Adenine + 5-Phospho-alpha-D-ribose 1-diphosphate (R00190, EC 2.4.2.7). Catalysed by adenine phosphoribosyltransferase: apt.
Inosine => Hypoxanthine. Inosine + H2O <=> Hypoxanthine + D-Ribose (R01770, EC 3.2.2.1, 3.2.2.2). Catalysed by purine nucleosidase: CDPW8_2320; inosine/uridine nucleosidase: iunH (CDPW8_1748).
Adenosine => Adenine. Adenosine + H2O <=> Adenine + D-Ribose (R01245, EC 3.2.2.1). Catalysed by purine nucleosidase: CDPW8_2320.
Adenosine <=> Adenine. Adenosine + Orthophosphate <=> Adenine + alpha-D-Ribose 1-phosphate (R01561, EC 2.4.2.1). Catalysed by purine-nucleoside phosphorylase: deoD; purine-nucleoside/S-methyl-5'-thioadenosine phosphorylase / adenosine deaminase: CDPW8_1582.
Xanthine => Xanthosine 5'-phosphate. Xanthosine 5'-phosphate + Diphosphate <=> Xanthine + 5-Phospho-alpha-D-ribose 1-diphosphate (R02142, EC 2.4.2.8). Catalysed by hypoxanthine phosphoribosyltransferase: hpt.
Xanthosine 5'-phosphate => Xanthosine. Xanthosine 5'-phosphate + H2O <=> Xanthosine + Orthophosphate (R02719, EC 3.1.3.5). Catalysed by 5'-nucleotidase: CDPW8_1685.
Xanthosine => Xanthine. Xanthosine + H2O <=> Xanthine + D-Ribose (R02143, EC 3.2.2.1). Catalysed by purine nucleosidase: CDPW8_2320.
Xanthosine <=> Xanthine. Xanthosine + Orthophosphate <=> Xanthine + alpha-D-Ribose 1-phosphate (R02297, EC 2.4.2.1). Catalysed by purine-nucleoside phosphorylase: deoD.
ADP => P1,P4-Bis(5'-adenosyl)tetraphosphate. ADP + ATP <=> Orthophosphate + P1,P4-Bis(5'-adenosyl)tetraphosphate (R00126, EC 2.7.7.53). Catalysed by ATP adenylyltransferase: CDPW8_1377.
ATP => 3',5'-Cyclic AMP. ATP <=> 3',5'-Cyclic AMP + Diphosphate (R00089, EC 4.6.1.1). Catalysed by adenylate cyclase: cya (CDPW8_0346).
ATP => dATP. ATP + Formate <=> dATP + CO2 + H2O (R11634, EC 1.1.98.6). Catalysed by ribonucleoside-triphosphate reductase (formate): CDPW8_0453.
Guanosine => Guanine. Guanosine + H2O <=> Guanine + D-Ribose (R01677, EC 3.2.2.1). Catalysed by purine nucleosidase: CDPW8_2320.
Guanine => GMP. GMP + Diphosphate <=> Guanine + 5-Phospho-alpha-D-ribose 1-diphosphate (R01229, EC 2.4.2.8). Catalysed by hypoxanthine phosphoribosyltransferase: hpt.
dGTP => dGMP. dGTP + H2O <=> dGMP + Diphosphate (R01855, EC 3.6.1.-). Catalysed by XTP/dITP diphosphohydrolase: CDPW8_1822.
dGMP <=> Deoxyguanosine. dGMP + H2O <=> Deoxyguanosine + Orthophosphate (R01968, EC 3.1.3.5). Catalysed by 5'-nucleotidase: CDPW8_1685.
dGMP <=> dGDP. ATP + dGMP <=> ADP + dGDP (R02090, EC 2.7.4.8). Catalysed by guanylate kinase: gmk.
N6-Succino-2-amino-2'-deoxyadenylate => dZMP. N6-Succino-2-amino-2'-deoxyadenylate <=> dZMP + Fumarate (R12851, EC 4.3.2.2). Catalysed by adenylosuccinate lyase: purB.
dZMP => dZDP. dZMP + ATP <=> dZDP + ADP (R12852, EC 2.7.4.8). Catalysed by guanylate kinase: gmk.
dZDP => dZTP. dZDP + ATP <=> dZTP + ADP (R12853, EC 2.7.4.6). Catalysed by nucleoside-diphosphate kinase: ndk.
Deoxyguanosine <=> Guanine. Deoxyguanosine + Orthophosphate <=> Guanine + 2-Deoxy-D-ribose 1-phosphate (R01969, EC 2.4.2.1). Catalysed by purine-nucleoside phosphorylase: deoD.
dGTP => Deoxyguanosine. dGTP + H2O <=> Deoxyguanosine + Triphosphate (R01856, EC 3.1.5.1). Catalysed by dGTPase: dgt (CDPW8_1695).
GTP => Guanosine 3'-diphosphate 5'-triphosphate. ATP + GTP <=> AMP + Guanosine 3'-diphosphate 5'-triphosphate (R00429, EC 2.7.6.5). Catalysed by GTP diphosphokinase / guanosine-3',5'-bis(diphosphate) 3'-diphosphatase: rel (CDPW8_1342).
Guanosine 3'-diphosphate 5'-triphosphate <=> Guanosine 3',5'-bis(diphosphate). Guanosine 3'-diphosphate 5'-triphosphate + H2O <=> Guanosine 3',5'-bis(diphosphate) + Orthophosphate (R03409, EC 3.6.1.11, 3.6.1.40). Catalysed by exopolyphosphatase / guanosine-5'-triphosphate,3'-diphosphate pyrophosphatase: CDPW8_0887.
Guanosine 3',5'-bis(diphosphate) <=> GDP. Guanosine 3',5'-bis(diphosphate) + H2O <=> GDP + Diphosphate (R00336, EC 3.1.7.2). Catalysed by GTP diphosphokinase / guanosine-3',5'-bis(diphosphate) 3'-diphosphatase: rel.
GTP => 3',5'-Cyclic GMP. GTP <=> 3',5'-Cyclic GMP + Diphosphate (R00434, EC 4.6.1.1). Catalysed by adenylate cyclase: cya.
GTP => dGTP. GTP + Formate <=> dGTP + CO2 + H2O (R11633, EC 1.1.98.6). Catalysed by ribonucleoside-triphosphate reductase (formate): CDPW8_0453.
IDP <=> ITP. ATP + IDP <=> ADP + ITP (R00722, EC 2.7.4.6). Catalysed by nucleoside-diphosphate kinase: ndk.
ITP => IMP. ITP + H2O <=> IMP + Diphosphate (R00720, EC 3.6.1.66). Catalysed by XTP/dITP diphosphohydrolase: CDPW8_1822.
alpha-D-Ribose 1-phosphate <=> D-Ribose 5-phosphate (R01057, EC 5.4.2.2). Catalysed by phosphoglucomutase: pgm (CDPW8_1854).
XTP => Xanthosine 5'-phosphate. XTP + H2O <=> Xanthosine 5'-phosphate + Diphosphate (R02720, EC 3.6.1.66). Catalysed by XTP/dITP diphosphohydrolase: CDPW8_1822.
dIDP <=> dITP. ATP + dIDP <=> ADP + dITP (R03530, EC 2.7.4.6). Catalysed by nucleoside-diphosphate kinase: ndk.
dITP => 2'-Deoxyinosine 5'-phosphate. dITP + H2O <=> 2'-Deoxyinosine 5'-phosphate + Diphosphate (R03531, EC 3.6.1.66). Catalysed by XTP/dITP diphosphohydrolase: CDPW8_1822.
Adenylyl sulfate => P1,P4-Bis(5'-adenosyl)tetraphosphate. Adenylyl sulfate + ATP <=> Sulfate + P1,P4-Bis(5'-adenosyl)tetraphosphate (R01618, EC 2.7.7.53). Catalysed by ATP adenylyltransferase: CDPW8_1377.

Compounds on the reference map, across all species:
ATP; ADP; CO2; Ammonia; AMP; GDP; Glycine; DNA; GTP; RNA; Glyoxylate; 3'-Phosphoadenylyl sulfate; Adenosine 3',5'-bisphosphate; Sulfate; L-Glutamine; ITP; Urea; IDP; D-Ribose 5-phosphate; 5-Phospho-alpha-D-ribose 1-diphosphate; IMP; dATP; GMP; Adenine; Carbamoyl phosphate; dADP; Oxalate; Adenosine; Adenylyl sulfate; Guanine; Hypoxanthine; dGTP; HCO3-; Inosine; ADP-ribose; Deoxyguanosine; dAMP; dGDP; dGMP; Urate; Xanthine; Guanosine; Allantoate; Deoxyadenosine; 3',5'-Cyclic AMP; (S)-Ureidoglycolate; alpha-D-Ribose 1-phosphate; Xanthosine 5'-phosphate; XTP; Oxalureate; 3',5'-Cyclic GMP; Guanosine 3',5'-bis(diphosphate); P1,P4-Bis(5'-adenosyl)tetraphosphate; P1,P4-Bis(5'-guanosyl) tetraphosphate; dIDP; dITP; 3'-AMP; Oxamate; Xanthosine; (S)-Ureidoglycine; (R)(-)-Allantoin; (S)-Allantoin; 2',3'-Cyclic AMP; N-Formiminoglycine; 5-Phosphoribosylamine; Aminoimidazole ribotide; Adenosine tetraphosphate; Inosine 5'-tetraphosphate; N6-(1,2-Dicarboxyethyl)-AMP; 5'-Phosphoribosylglycinamide; 5-Amino-4-imidazolecarboxyamide; 5'-Phosphoribosyl-N-formylglycinamide; P1,P4-Bis(5'-xanthosyl) tetraphosphate; Guanosine 3'-diphosphate 5'-triphosphate; 2-(Formamido)-N1-(5'-phosphoribosyl)acetamidine; 1-(5'-Phosphoribosyl)-5-amino-4-imidazolecarboxamide; 1-(5'-Phosphoribosyl)-5-formamido-4-imidazolecarboxamide; 1-(5-Phospho-D-ribosyl)-5-amino-4-imidazolecarboxylate; 1-(5'-Phosphoribosyl)-5-amino-4-(N-succinocarboxamide)-imidazole; 5-Aminoimidazole; Deoxyinosine; Urate-3-ribonucleoside; 5-Ureido-4-imidazole carboxylate; 5-Amino-4-imidazole carboxylate; Acetyl adenylate; Guanosine 3'-phosphate; 2',3'-Cyclic GMP; Imidazolone; 2'-Deoxyinosine 5'-phosphate; P1,P3-Bis(5'-adenosyl) triphosphate; 5'-Benzoylphosphoadenosine; 5'-Butyrylphosphoinosine; 5-Hydroxyisourate; 5-Hydroxy-2-oxo-4-ureido-2,5-dihydro-1H-imidazole-5-carboxylate; 5-Carboxyamino-1-(5-phospho-D-ribosyl)imidazole; N6-Succino-2-amino-2'-deoxyadenylate; dZMP; dZDP; dZTP; 8-Hydroxyadenine; 2,8-Dihydroxyadenine

The pathway described above: Purine metabolism - Corynebacterium diphtheriae PW8
KEGG pathway cdw00230
Class: Metabolism > Nucleotide metabolism

Modules complete in this genome:
De novo purine biosynthesis, PRPP + glutamine => IMP (M00048)
Adenine ribonucleotide biosynthesis, IMP => ADP,ATP (M00049)
Guanine ribonucleotide biosynthesis, IMP => GDP,GTP (M00050)
Deoxyribonucleotide biosynthesis, ADP/GDP/CDP/UDP => dATP/dGTP/dCTP/dUTP (M00053)
PRPP biosynthesis, ribose-5P => PRPP (M00005)

Related pathways:
Pentose phosphate pathway; Arginine biosynthesis; Alanine, aspartate and glutamate metabolism; Glycine, serine and threonine metabolism; Histidine metabolism; Glyoxylate and dicarboxylate metabolism; Thiamine metabolism; Riboflavin metabolism; Folate biosynthesis
